455434.6 (emmamglass/Bacterial_Pathogens_GENRE_Database): Starch and sucrose metabolism
Organism: Treponema pallidum subsp. pallidum SS14
6 reactions and 5 genes.
The model file names no subsystems; reactions are grouped by the subsystem or pathway that their identifiers have in BiGG, VMH, KEGG or MetaCyc, so a group may be only a fragment of its pathway.
Identifiers like kmi:VW41_12890 are KEGG genes, often of other species, which seem to stand in for this genome's matching genes.

1. Alpha,Alpha-Trehalase (Vacuolar), EC 3.2.1.28
   TRHL + H2O ⇌ 2 D-Glucose  (cytosol)
   Genes: kmi:VW41_12890

2. Glycoside Hydrolase Family 77 Protein, Located In Cytosol, EC 2.4.1.25
   Maltose ⇌ D-Glucose + Amylose  (cytosol)
   Genes: tbe:Trebr_1377

3. 1,4-alpha-D-Glucan:orthophosphate alpha-D-glucosyltransferase, EC 2.4.1.1
   Glucose-1-phosphate + Amylose ⇌ Phosphate + Starch  (cytosol)
   Genes: tbe:Trebr_1377

4. Cyclomaltodextrin dextrin-hydrolase (decyclizing), EC 3.2.1.54
   Cyclomaltodextrin + H2O ⇌ Maltodextrin  (cytosol)
   Genes: phm:PSMK_19040

5. Hexokinase, EC 2.7.1.1, 2.7.1.4
   FRUCTOSE + ATP ⇌ ADP + H+ + 6-O-phosphonato-beta-D-fructofuranose  (cytosol)
   Genes: tpa:TP_0505

6. D-xylose xylohydrolase, EC 3.2.1.37
   H2O → beta-D-Xylose  (cytosol)
   Genes: hol:HORIV_58920

Genes: kmi:VW41_12890, phm:PSMK_19040, tpa:TP_0505, tbe:Trebr_1377, hol:HORIV_58920